One subsystem of Bifidobacterium longum DJO10A (maitevs/proyecto_redes), a genome-scale metabolic model of Bifidobacterium longum DJO10A: 4 reactions and 4 genes.
The model file names no subsystems; reactions are grouped by the subsystem or pathway that their identifiers have in BiGG, VMH, KEGG or MetaCyc, so a group may be only a fragment of its pathway.

1. Raffinose galactohydrolase, EC 3.2.1, 3.2.1.22
   Water + Raffinose → D-Galactose + Sucrose  (cytosol)
   Genes: 6666666.58915.peg.1530

2. Galactokinase
   ATP-energy + D-Galactose → ADP + D-galactopyranose 1-phosphate + Proton  (cytosol)
   Genes: 6666666.58915.peg.1012

3. Galactose-1-Phosphate Uridylyltransferase, EC 2.7.7.10, 2.7.7.64
   D-galactopyranose 1-phosphate + Proton + UTP ⇌ Diphosphate + UDP-D-galactose(2-)  (cytosol)
   Genes: 6666666.58915.peg.1013

4. UTP-Glucose-1-Phosphate Uridylyltransferase
   D-Glucose 1-phosphate + Proton + UTP ⇌ Diphosphate + UDPglucose  (cytosol)
   Genes: 6666666.58915.peg.489

Subsystem: Galactose metabolism